Fatty Acid Metabolism in an organism or community that the file does not name
Subsystem of NT5046 (franciscozorrilla/melanie_screen_GEMs), a genome-scale metabolic model of an organism or community that the file does not name. It holds 15 reactions.
The model file names no subsystems; reactions are grouped by the subsystem or pathway that their identifiers have in BiGG, VMH, KEGG or MetaCyc, so a group may be only a fragment of its pathway.

1. Palmitoyl CoA desaturase  n C160CoA   n C161CoA, EC 1.14.19.1
   H+ + NADPH + O2 + Palmitoyl-CoA (n-C16:0CoA) → 2 H2O + Hexadecenoyl-CoA (n-C16:1CoA) + NADP+  (cytosol)

2. Stearoyl CoA desaturase  n C180CoA   n C181CoA, EC 1.14.19.1
   H+ + NADPH + O2 + Stearoyl-CoA (n-C18:0CoA) → 2 H2O + NADP+ + Octadecenoyl-CoA (n-C18:1CoA)  (cytosol)

3. Fatty acid synthase  n C140, EC 2.3.1.85
   Dodecanoate (n-C12:0) + 3 H+ + Malonyl-CoA + 2 NADPH → CO2 + CoA + H2O + 2 NADP+ + Tetradecanoate (n-C14:0)  (cytosol)

4. Fatty acid oxidation (tetradecanoate)
   ATP + 7 CoA + 6 FAD + 6 H2O + 6 NAD+ + Tetradecanoate (n-C14:0) → 7 Acetyl-CoA + AMP + 6 FADH2 + 6 H+ + 6 NADH + Diphosphate  (cytosol)

5. Fatty acid synthase  n C160, EC 2.3.1.85
   3 H+ + Malonyl-CoA + 2 NADPH + Tetradecanoate (n-C14:0) → CO2 + CoA + H2O + Hexadecanoate (n-C16:0) + 2 NADP+  (cytosol)

6. Fatty acid oxidation (n-C16:0)
   ATP + 8 CoA + 7 FAD + 7 H2O + Hexadecanoate (n-C16:0) + 7 NAD+ → 8 Acetyl-CoA + AMP + 7 FADH2 + 7 H+ + 7 NADH + Diphosphate  (cytosol)

7. Fatty acid synthase  n C180, EC 2.3.1.85
   3 H+ + Hexadecanoate (n-C16:0) + Malonyl-CoA + 2 NADPH → CO2 + CoA + H2O + 2 NADP+ + Octadecanoate (n-C18:0)  (cytosol)

8. Fatty acid oxidation (octadecanoate)
   ATP + 9 CoA + 8 FAD + 8 H2O + 8 NAD+ + Octadecanoate (n-C18:0) → 9 Acetyl-CoA + AMP + 8 FADH2 + 8 H+ + 8 NADH + Diphosphate  (cytosol)

9. FAS200
   3 H+ + Malonyl-CoA + 2 NADPH + Octadecanoate (n-C18:0) → CO2 + CoA + H2O + 2 NADP+ + Arachidic acid  (cytosol)

10. Fatty acid synthase  n C181
   4 H+ + Hexadecanoate (n-C16:0) + Malonyl-CoA + 3 NADPH + O2 → CO2 + CoA + 3 H2O + 3 NADP+ + Octadecenoate (n-C18:1)  (cytosol)

11. FAO10
   ATP + 9 CoA + 7 FAD + 8 H2O + 8 NAD+ + Octadecenoate (n-C18:1) → 9 Acetyl-CoA + AMP + 7 FADH2 + 8 H+ + 8 NADH + Diphosphate  (cytosol)

12. Fatty acid synthase  n C161
   4 H+ + Malonyl-CoA + 3 NADPH + O2 + Tetradecanoate (n-C14:0) → CO2 + CoA + 3 H2O + Hexadecenoate (n-C16:1) + 3 NADP+  (cytosol)

13. FAO11
   ATP + 8 CoA + 6 FAD + 7 H2O + Hexadecenoate (n-C16:1) + 7 NAD+ → 8 Acetyl-CoA + AMP + 6 FADH2 + 7 H+ + 7 NADH + Diphosphate  (cytosol)

14. PLIPA1E160, EC 3.1.1.32
   H2O + Phosphatidylethanolamine (dihexadecanoyl, n-C16:0) → 2-Acyl-sn-glycero-3-phosphoethanolamine (n-C16:0) + H+ + Hexadecanoate (n-C16:0)  (cytosol)

15. PLIPA1E180, EC 3.1.1.32
   H2O + Phosphatidylethanolamine (dioctadecanoyl, n-C18:0) → 2-Acyl-sn-glycero-3-phosphoethanolamine (n-C18:0) + H+ + Octadecanoate (n-C18:0)  (cytosol)